One subsystem of Gut microbiome atlas model msp_0279, a genome-scale metabolic model of Cloacibacillus porcorum (metagenomic species pangenome msp_0279): 10 reactions.
The model file names no subsystems; reactions are grouped by the subsystem or pathway that their identifiers have in BiGG, VMH, KEGG or MetaCyc, so a group may be only a fragment of its pathway.

1. butyraldehyde:NAD+ oxidoreductase (CoA-acetylating), EC 1.2.1.10, 1.2.1.57
   NAD + CoA + Butanal => NADH + H+ + Butyryl-CoA  (cytosol)

2. Butanoyl-CoA:orthophosphate butanoyltransferase, EC 2.3.1.19
   Phosphate + H+ + Butyryl-CoA <=> CoA + Butanoylphosphate  (cytosol)

3. ATP:butyrate 1-phosphotransferase, EC 2.7.2.7
   ADP + Butanoylphosphate => ATP + H+ + Butyrate  (cytosol)

4. Butanoyl-CoA:acetate CoA-transferase, EC 2.8.3.8
   Acetate + Butyryl-CoA => Acetyl-CoA + Butyrate  (cytosol)

5. (E)-Glutaconate CoA-transferase, EC 2.8.3.12
   Acetyl-CoA + 2-Hydroxyglutarate <=> Acetate + 2-Hydroxyglutaryl-CoA  (cytosol)

6. rxn02768, EC 4.2.1.-
   H2O + Glutaconyl-1-CoA <=> 2-Hydroxyglutaryl-CoA  (cytosol)

7. 4-Hydroxybutanoate:NAD+ oxidoreductase, EC 1.1.1.61
   NADH + H+ + 4-Oxobutanoate => NAD + 4-Hydroxybutanoate  (cytosol)

8. Acetoin:NAD+ oxidoreductase, EC 1.1.1.5, 1.1.1.4
   NADH + H+ + DTYL => NAD + ACTN  (cytosol)

9. (S,S)-Butane-2,3-diol:NAD+ oxidoreductase, EC 1.1.1.76
   NADH + H+ + ACTN => NAD + (S,S)-2,3-Butanediol  (cytosol)

10. 3-Butyn-1-al:NAD+ oxidoreductase, EC 1.2.1.3
   H2O + NAD + 3-Butyn-1-al => NADH + 2 H+ + 3-Butynoate  (cytosol)

Subsystem: Butanoate metabolism